One subsystem of Path2Models BMID000000140214, a genome-scale metabolic model of Sulfurihydrogenibium azorense (strain Az-Fu1 / DSM 15241 / OCM 825): 3 reactions and 6 genes.
The model assigns no subsystems; reactions are grouped by the KEGG pathway of their KEGG reaction, so a group may be only a fragment of its pathway. Arrows are two-way because the pipeline did not curate directions.

- D-xylulose 5-phosphate(2-) ⇌ D-ribulose 5-phosphate(2-) in the intracellular. D-Ribulose-5-phosphate 3-epimerase (EC 5.1.3.1), encoded by SULAZ_1055 or MetaCyc_GHRE_1054_MONOMER.
- H(+) + diphosphate(3-) + UDP-D-glucose(2-) ⇌ H(+) + UTP (3-) + alpha-D-glucose 1-phosphate(2-) in the intracellular. UTP:alpha-D-glucose-1-phosphate uridylyltransferase (EC 2.7.7.9), encoded by SULAZ_1176 or MetaCyc_GHRE_1175_MONOMER.
- H2O + UDP-D-glucose(2-) + 2 NAD(+) ⇌ 3 H(+) + 2 NADH(2-) + UDP-alpha-D-glucuronate(3-) in the intracellular. UDP-glucose:NAD+ 6-oxidoreductase (EC 1.1.1.22), encoded by SULAZ_0327 or MetaCyc_GHRE_325_MONOMER.

Genes: SULAZ_1055, MetaCyc_GHRE_1054_MONOMER, SULAZ_1176, MetaCyc_GHRE_1175_MONOMER, SULAZ_0327, MetaCyc_GHRE_325_MONOMER

Subsystem: Pentose and glucuronate interconversions